thioredoxin pathway in Streptococcus danieliae
Subsystem of Streptococcus_danieliae_DSM22233.comb (thh32/MiMiC2), a genome-scale metabolic model of Streptococcus danieliae. It holds 3 reactions and 1 gene.
The model file names no subsystems; reactions are grouped by the subsystem or pathway that their identifiers have in BiGG, VMH, KEGG or MetaCyc, so a group may be only a fragment of its pathway.

reaction | equation | compartment | EC | gene rule | PMID
rxn05289_c0: NADPH:oxidized-thioredoxin oxidoreductase | H+ + NADPH + trdox => NADP + trdrd | cytosol | 1.8.1.9, 1.6.4.5 | NODE_295_length_1349_cov_0.867138_557_1348 | -
rxn05910_c0: L-cysteine,glutathione:NADP+ oxidoreductase (disulfide-forming) | NADPH + S-Glutathionyl-L-cysteine => NADP + L-Cysteine + GSH | cytosol | 1.8.1.9, 1.6.4.5 | NODE_295_length_1349_cov_0.867138_557_1348 | -
rxn16213_c0: methaneselenol:NADP+ oxidoreductase | 2 H+ + 2 NADPH + Methylselenic acid => 2 H2O + 2 NADP + Methaneselenol | cytosol | 1.8.1.9, 1.6.4.5 | NODE_295_length_1349_cov_0.867138_557_1348 | -